Galactose metabolism in Brevibacterium linens
Subsystem of KBase model GCF_001606005.1, a genome-scale metabolic model of Brevibacterium linens. It holds 4 reactions and 5 genes.
The model file names no subsystems; reactions are grouped by the subsystem or pathway that their identifiers have in BiGG, VMH, KEGG or MetaCyc, so a group may be only a fragment of its pathway.

1. ATP:D-tagatose-6-phosphate 1-phosphotransferase, EC 2.7.1.11, 2.7.1.144, 2.7.1.56
   ATP + D-Tagatose 6-phosphate ⇌ ADP + H+ + D-Tagatose 1,6-biphosphate  (cytosol)
   Genes: A2T55_RS12680 or A2T55_RS05855
   KEGG R03236

2. UDPglucose 4-epimerase, EC 5.1.3.2
   UDP-glucose ⇌ UDP-galactose  (cytosol)
   Genes: A2T55_RS13720
   KEGG R00291

3. UTP:alpha-D-galactose-1-phosphate uridylyltransferase, EC 2.7.7.10
   UTP + D-Galactose 1-phosphate ⇌ PPi + UDP-galactose  (cytosol)
   Genes: A2T55_RS12090
   KEGG R00502

4. ATP:D-galactose 1-phosphotransferase, EC 2.7.1.6
   ATP + Galactose ⇌ ADP + H+ + D-Galactose 1-phosphate  (cytosol)
   Genes: A2T55_RS12085
   KEGG R01092

Genes: A2T55_RS12680, A2T55_RS05855, A2T55_RS13720, A2T55_RS12090, A2T55_RS12085